NbombycisCQ1 (maureencarey/paradigm): Membrane Lipid Metabolism
Organism: an organism or community that the file does not name
12 reactions and 2 genes.
The model file names no subsystems; reactions are grouped by the subsystem or pathway that their identifiers have in BiGG, VMH, KEGG or MetaCyc, so a group may be only a fragment of its pathway.

1. Fatty acid biosynthesis (n-C16:0) (C160SN)
   Acetoacetyl-ACP + 20 H+ + 6 Malonyl-[acyl-carrier protein] + 14 NADPH => 6 Acyl carrier protein + 6 CO2 + 7 H2O + 14 NADP+ + Palmitoyl-ACP (n-C16:0ACP)  (cytosol)
   Genes: NBO_4g0009-t26_1-p1

2. Acetyl-CoA acyltransferase (hexadecanoyl-CoA), (r) (ACACT8r)
   3-Oxooctadecanoyl-CoA + CoA => Acetyl-CoA + Palmitoyl-CoA (n-C16:0CoA)  (cytosol)
   Genes: NBO_511g0002-t26_1-p1

3. Acetyl-CoA C-acyltransferase (butanoyl-CoA) (r) (ACACT2r), EC 2.3.1.16, 2.3.1.9
   Acetyl-CoA + Butanoyl-CoA => 3-Oxohexanoyl-CoA + CoA  (cytosol)
   Genes: NBO_511g0002-t26_1-p1

4. Acetyl-CoA C-acyltransferase (hexanoyl-CoA) (r) (ACACT3r), EC 2.3.1.9
   Acetyl-CoA + Hexanoyl-CoA (n-C6:0CoA) => 3-Oxooctanoyl-CoA + CoA  (cytosol)
   Genes: NBO_511g0002-t26_1-p1

5. Acetyl-CoA C-acyltransferase (3-oxovaleryl-CoA) (VCACT)
   Acetyl-CoA + Propanoyl-CoA => 3-Ocopentanoyl-CoA + CoA  (cytosol)
   Genes: NBO_511g0002-t26_1-p1

6. Acetyl-CoA C-acetyltransferase (ACACT1r), EC 2.3.1.9
   2 Acetyl-CoA => Acetoacetyl-CoA + CoA  (cytosol)
   Genes: NBO_511g0002-t26_1-p1

7. Acetyl-CoA C-acyltransferase (octanoyl-CoA) (r) (ACACT4r), EC 2.3.1.16, 2.3.1.9
   Acetyl-CoA + Octanoyl-CoA (n-C8:0CoA) => 3-Oxodecanoyl-CoA + CoA  (cytosol)
   Genes: NBO_511g0002-t26_1-p1

8. Acetyl-CoA C-acyltransferase (decanoyl-CoA) (r) (ACACT5r), EC 2.3.1.9
   Acetyl-CoA + Decanoyl-CoA (n-C10:0CoA) => 3-Oxododecanoyl-CoA + CoA  (cytosol)
   Genes: NBO_511g0002-t26_1-p1

9. Acetyl-CoA C-acyltransferase (dodecanoyl-CoA) (r) (ACACT6r), EC 2.3.1.16, 2.3.1.9
   Acetyl-CoA + Dodecanoyl-CoA (n-C12:0CoA) => 3-Oxotetradecanoyl-CoA + CoA  (cytosol)
   Genes: NBO_511g0002-t26_1-p1

10. Acetyl-CoA C-acyltransferase (tetradecanoyl-CoA) (r) (ACACT7r), EC 2.3.1.16, 2.3.1.155, 2.3.1.9
   Acetyl-CoA + Tetradecanoyl-CoA (n-C14:0CoA) => 3-Oxohexadecanoyl-CoA + CoA  (cytosol)
   Genes: NBO_511g0002-t26_1-p1

11. Fatty acid biosynthesis (n-C18:1) (C181SN)
   Acetoacetyl-ACP + 22 H+ + 7 Malonyl-[acyl-carrier protein] + 15 NADPH => 7 Acyl carrier protein + 7 CO2 + 8 H2O + 15 NADP+ + Cis-octadec-11-enoyl-[acyl-carrier protein] (n-C18:1)  (cytosol)
   Genes: NBO_4g0009-t26_1-p1

12. Fatty acid biosynthesis (n-C14:0) (C140SN)
   Acetoacetyl-ACP + 17 H+ + 5 Malonyl-[acyl-carrier protein] + 12 NADPH => 5 Acyl carrier protein + 5 CO2 + 6 H2O + Myristoyl-ACP (n-C14:0ACP) + 12 NADP+  (cytosol)
   Genes: NBO_4g0009-t26_1-p1